One subsystem of Lactobacillus jensenii MD IIE-70(2) (Tjmoutinho/Lactobacillus), a genome-scale metabolic model of Lactobacillus jensenii: 7 reactions and 8 genes.
The model file names no subsystems; reactions are grouped by the subsystem or pathway that their identifiers have in BiGG, VMH, KEGG or MetaCyc, so a group may be only a fragment of its pathway.

- Xylose ⇌ D-Lyxulose in the cytosol. D-xylose aldose-ketose-isomerase (EC 5.3.1.5), encoded by 1381119_._3_._peg_._842.
- UTP + Glucose-1-phosphate ⇌ PPi + UDP-glucose in the cytosol. UTP:alpha-D-glucose-1-phosphate uridylyltransferase (EC 2.7.7.9), encoded by 1381119_._3_._peg_._410.
- H2O + Digalacturonate ⇌ 2 D-Galacturonate in the cytosol. rxn05122 (EC 3.2.1.67), encoded by 1381119_._3_._peg_._1275.
- L-ribulose-5-phosphate ⇌ L-Xylulose 5-phosphate in the cytosol. L-ribulose-5-phosphate 3-epimerase (EC 5.-.-.-, 5.1.3.1, 5.1.3.22), encoded by 1381119_._3_._peg_._389 or 1381119_._3_._peg_._390.
- NADP + L-Lyxitol ⇌ NADPH + H+ + L-Arabinose in the cytosol. L-Arabitol:NADP+ 1-oxidoreductase (EC 1.1.1.21), encoded by 1381119_._3_._peg_._1408.
- L-Arabinose ⇌ L-Ribulose in the cytosol. L-Arabinose aldose-ketose-isomerase (EC 5.3.1.4), encoded by 1381119_._3_._peg_._1248.
- L-Xylulose 1-phosphate ⇌ Glycerone-phosphate + Glycolaldehyde in the cytosol. L-xylulose 1-phosphate glycolaldehyde-lyase (glycerone-phosphate-forming) (EC 4.1.2.19), encoded by 1381119_._3_._peg_._434.

Subsystem: Pentose and glucuronate interconversions